Pathway: Naphthalene degradation - Pectobacterium atrosepticum 21A
KEGG pathway pato00626
Organism: Pectobacterium atrosepticum 21A (Prokaryotes > Bacteria > Enterobacteria > Pectobacterium)
Projected from a reference pathway through KEGG orthologs, so not all of it need apply to this organism.
Class: Metabolism > Xenobiotics biodegradation and metabolism

Reactions
- 1-Hydroxymethylnaphthalene => 1-Naphthaldehyde. 1-Hydroxymethylnaphthalene + NAD+ <=> 1-Naphthaldehyde + NADH + H+ (R06917, EC 1.1.1.1). Catalysed by S-(hydroxymethyl)glutathione dehydrogenase / alcohol dehydrogenase: adhC (GZ59_18460); acetaldehyde dehydrogenase / alcohol dehydrogenase: adhE (GZ59_22360).
- (2-Naphthyl)methanol => 2-Naphthaldehyde. (2-Naphthyl)methanol + NAD+ <=> 2-Naphthaldehyde + NADH + H+ (R06927, EC 1.1.1.1). Catalysed by S-(hydroxymethyl)glutathione dehydrogenase / alcohol dehydrogenase: adhC; acetaldehyde dehydrogenase / alcohol dehydrogenase: adhE.
